One subsystem of The Consensus Genome-Scale Metabolic Model of Yeast (hongzhonglu/digital_cell_course), a genome-scale metabolic model of Saccharomyces cerevisiae S288C: 6 reactions and 3 genes.

1. 2-Deoxy-D-glucose 6-phosphate phosphohydrolase, EC 3.1.3.68
   H2O + 2-deoxy-D-glucose 6-phosphate ⇌ phosphate + 2-deoxy-D-glucose  (cytoplasm)
   Genes: DOG2 or DOG1
   Note: added after new annotation (PR #142)

2. 4-nitrophenyl phosphate phosphohydrolase, EC 3.1.3.41
   H2O + 4-nitrophenyl phosphate ⇌ H+ + phosphate + 4-nitrophenol  (cytoplasm)
   Genes: PHO13
   Note: added after new annotation (PR #142)

3. beta-glucosidase (methyl-alpha-D-glucoside), EC 3.2.1.21
   H2O + methyl alpha-D-glucopyranoside ⇌ D-glucose + methanol  (cytoplasm)
   Note: added after the Biolog update (PR #149); seed:rxn09978;methyl alpha-D-glucopyranoside_C Source | MetaNetX ID curated (PR #220)

4. arabinose reductase (D-arabinose)
   D-arabinose + H+ + NADPH → NADP(+) + D-arabinitol  (cytoplasm)
   Note: added after the Biolog update (PR #149); D-arabinose_C Source

5. Carboxylic ester hydrolases, EC 3.1.1.-, 3.1.1.2
   acetate + H+ + Hydroquinone → H2O + 4-hydroxyphenyl acetate  (cytoplasm)
   Note: metabolites observed in metabolomics data (PR #156)

6. 3-oxopropanoate carboxy-lyase, EC 4.1.1.-, 4.2.1.155
   H+ + 3-oxopropanoate → acetaldehyde + CO2  (cytoplasm)
   Note: metabolites observed in metabolomics data (PR #156)

Subsystem: Alternate carbon metabolism